AGORA2 Streptococcus agalactiae GB00909: Miscellaneous
Organism: Streptococcus agalactiae GB00909
8 reactions and 11 genes.

1. D-Glyceraldehyde 3-phosphate phosphatase
   L-arginine + Glyceraldehyde 3-phosphate ⇌ proton + L-N2-(2-Carboxyethyl)arginine + hydrogenphosphate  (cytosol)
   Genes: murA or WP_001226242.1 or SAG0355_RS114515 or SAG0355_RS114400

2. Carboxylic Acid Dissociation, EC 4.2.1.1
   Carbon dioxide + Water ⇌ proton + Bicarbonate  (cytosol)
   Genes: SAG0355_RS113325 or (QOR44_RS00825 or WP_000683374.1)
   MetaNetX MNXR2856

3. alcohol:NAD+ oxidoreductase
   2-Hydroxymethylnaphthalene + Nicotinamide adenine dinucleotide ⇌ 2-Naphthaldehyde + proton + Nicotinamide adenine dinucleotide - reduced  (cytosol)
   Genes: SAG0355_RS116445 or SAG0355_RS116440 or QOR44_RS07990

4. alcohol:NAD+ oxidoreductase
   1-Hydroxymethylnaphthalene + Nicotinamide adenine dinucleotide ⇌ 1-Naphthaldehyde + proton + Nicotinamide adenine dinucleotide - reduced  (cytosol)
   Genes: QOR44_RS07990 or SAG0355_RS116440 or SAG0355_RS116445

5. primary_alcohol:NAD+ oxidoreductase
   Primary alcohol + Nicotinamide adenine dinucleotide ⇌ Aldehyde + proton + Nicotinamide adenine dinucleotide - reduced  (cytosol)
   Genes: QOR44_RS07990 or SAG0355_RS116445 or SAG0355_RS116440

6. Secondary_alcohol:NAD+ oxidoreductase
   Secondary alcohol + Nicotinamide adenine dinucleotide ⇌ proton + Ketone + Nicotinamide adenine dinucleotide - reduced  (cytosol)
   Genes: QOR44_RS07990 or SAG0355_RS116440 or SAG0355_RS116445

7. CTP:D-Tagatose 6-Phosphate 1-Phosphotransferase
   D-tagatofuranose 6-phosphate(2-) + CTP ⇌ D-tagatofuranose 1,6-bisphosphate(4-) + CDP + proton  (cytosol)
   Genes: SAG0355_RS117790
   MetaNetX MNXR105355

8. ITP:D-Tagatose 6-Phosphate 1-Phosphotransferase
   D-tagatofuranose 6-phosphate(2-) + ITP(3-) ⇌ D-tagatofuranose 1,6-bisphosphate(4-) + proton + IDP(3-)  (cytosol)
   Genes: SAG0355_RS117790
   MetaNetX MNXR105356

Genes: murA, WP_001226242.1, SAG0355_RS114515, SAG0355_RS114400, SAG0355_RS113325, QOR44_RS00825, WP_000683374.1, SAG0355_RS116445, SAG0355_RS116440, QOR44_RS07990, SAG0355_RS117790